Amino sugar and nucleotide sugar metabolism in an organism or community that the file does not name
Subsystem of model_Formicicum_model (pg42876/Formicicum_project), a genome-scale metabolic model of an organism or community that the file does not name. It holds 6 reactions and 7 genes.

1. L-Glutamine + D-Fructose 6-phosphate <=> L-Glutamate + D-Glucosamine 6-phosphate (R00768__cytop), EC 2.6.1.16
   L-Glutamine + D-Fructose 6-phosphate <=> D-Glucosamine 6-phosphate + L-Glutamate  (cytoplasmic)
   Genes: A994_11906 or A994_11837

2. alpha-D-Glucosamine 1-phosphate <=> D-Glucosamine 6-phosphate (R02060__cytop), EC 5.4.2.10
   alpha-D-Glucosamine 1-phosphate <=> D-Glucosamine 6-phosphate  (cytoplasmic)
   Genes: A994_04035 or A994_10093

3. Acetyl-CoA + alpha-D-Glucosamine 1-phosphate => CoA + N-Acetyl-alpha-D-glucosamine 1-phosphate (R05332__cytop), EC 2.3.1.157
   alpha-D-Glucosamine 1-phosphate + Acetyl-CoA => CoA + N-Acetyl-alpha-D-glucosamine 1-phosphate  (cytoplasmic)
   Genes: A994_10098

4. UTP + N-Acetyl-alpha-D-glucosamine 1-phosphate <=> Diphosphate + UDP-N-acetyl-alpha-D-glucosamine (R00416__cytop), EC 2.7.7.23
   UTP + N-Acetyl-alpha-D-glucosamine 1-phosphate <=> Diphosphate + UDP-N-acetyl-alpha-D-glucosamine  (cytoplasmic)
   Genes: A994_10098

5. UDP-N-acetyl-alpha-D-glucosamine + H2O <=> N-Acetyl-D-mannosamine + UDP (R00414__cytop), EC 5.1.3.14, 3.2.1.183
   UDP-N-acetyl-alpha-D-glucosamine + H2O <=> UDP + N-Acetyl-D-mannosamine  (cytoplasmic)
   Genes: A994_02763 or A994_11792

6. UDP-N-acetyl-alpha-D-glucosamine <=> UDP-N-acetyl-D-mannosamine (R00420__cytop), EC 5.1.3.14
   UDP-N-acetyl-alpha-D-glucosamine <=> UDP-N-acetyl-D-mannosamine  (cytoplasmic)
   Genes: A994_11792 or A994_02763

Genes: A994_11906, A994_11837, A994_02763, A994_11792, A994_10098, A994_04035, A994_10093